Haemophilus_influenzae_Rd_KW20_SEED_model (yw595/SEED): Arginine Biosynthesis
Organism: Haemophilus influenzae Rd KW20
3 reactions and 3 genes.

- Ornithine + Carbamoylphosphate => Phosphate + 2 H+ + Citrulline in the cytosol. Carbamoyl-phosphate:L-ornithine carbamoyltransferase (EC 2.1.3.3), encoded by peg.565.
- ATP + L-Aspartate + Citrulline <=> PPi + AMP + L-Argininosuccinate in the cytosol. L-Citrulline:L-aspartate ligase (AMP-forming) (EC 6.3.4.5), encoded by peg.1639.
- L-Argininosuccinate <=> L-Arginine + Fumarate in the cytosol. N-(L-Argininosuccinate) arginie-lyase (EC 4.3.2.1), encoded by peg.779.

Genes: peg.779, peg.1639, peg.565